Novobiocin biosynthesis in Taylorella asinigenitalis 14/45
Subsystem of Path2Models BMID000000142579, a genome-scale metabolic model of Taylorella asinigenitalis 14/45. It holds 2 reactions and 2 genes.
The model assigns no subsystems; reactions are grouped by the KEGG pathway of their KEGG reaction, so a group may be only a fragment of its pathway. Arrows are two-way because the pipeline did not curate directions.

- 2-oxoglutarate + L-tyrosine zwitterion ⇌ 3-(4-hydroxyphenyl)pyruvate + L-glutamate in the intracellular. L-tyrosine:2-oxoglutarate aminotransferase (EC 2.6.1.1, 2.6.1.5, 2.6.1.57, 2.6.1.9), encoded by KUM_0043. KEGG R00734.
- prephenate + NAD(+) ⇌ NADH(2-) + CO(2) + 3-(4-hydroxyphenyl)pyruvate in the intracellular. Prephenate:NAD+ oxidoreductase(decarboxylating) (EC 1.3.1.12, 1.3.1.43, 1.3.1.52), encoded by KUM_0416. KEGG R01728.